SR_BR_Cellulose (itsamit/BovineGut): Pentose and glucuronate interconversions
Organism: an organism or community that the file does not name
18 reactions and 21 genes.
The model file names no subsystems; reactions are grouped by the subsystem or pathway that their identifiers have in BiGG, VMH, KEGG or MetaCyc, so a group may be only a fragment of its pathway.

- D-Ribulose + ATP <-> ADP + H+ + D-Ribulose5-phosphate in the c0sr. ATP:D-ribulose 5-phosphotransferase (EC 2.7.1.16, 2.7.1.47), encoded by fig|6666666.1104745.peg.1988 or fig|6666666.1104745.peg.2733.
- L-Arabinose <-> L-Ribulose in the c0sr. L Arabinose aldose ketose isomerase (EC 5.3.1.4), encoded by fig|6666666.1104745.peg.1989 or fig|6666666.1104745.peg.336 or fig|6666666.1104745.peg.389 or fig|6666666.1104745.peg.1529.
- ATP + L-Ribulose <-> ADP + H+ + L-ribulose-5-phosphate in the c0sr. ATP:L-ribulose 5-phosphotransferase (EC 2.7.1.16), encoded by fig|6666666.1104745.peg.1988.
- L-ribulose-5-phosphate <-> D-Xylulose5-phosphate in the c0sr. L-ribulose-5-phosphate 4-epimerase (EC 5.1.3.4), encoded by fig|6666666.1104745.peg.2067.
- L-ribulose-5-phosphate <-> L-Xylulose 5-phosphate in the c0sr. L-ribulose-5-phosphate 3-epimerase (EC 5.-.-.-, 5.1.3.1, 5.1.3.22), encoded by fig|6666666.1104745.peg.2145.
- Xylose <-> D-Lyxulose in the c0sr. D xylose aldose ketose isomerase (EC 5.3.1.5), encoded by fig|6666666.1104745.peg.2041.
- UTP + Glucose-1-phosphate <-> PPi + UDP-glucose in the c0sr. UTP:alpha-D-glucose-1-phosphate uridylyltransferase (EC 2.7.7.9), encoded by fig|6666666.1104745.peg.1006.
- UDP-glucose + H2O + 2 NAD <-> UDPglucuronate + 2 NADH + 3 H+ in the c0sr. UDP glucose NAD plus 6 oxidoreductase (EC 1.1.1.22), encoded by fig|6666666.1104745.peg.188.
- 2-keto-3-deoxygluconate + NAD <-> 2,5-Diketo-3-deoxy-D-gluconate + NADH + H+ in the c0sr. 2-Dehydro-3-deoxy-D-gluconate:NAD+ 5-oxidoreductase (EC 1.1.1.125, 1.1.1.127), encoded by fig|6666666.1104745.peg.2259 or fig|6666666.1104745.peg.2259.
- D-Galacturonate <-> D-Tagaturonate in the c0sr. D Galacturonate aldose ketose isomerase (EC 5.3.1.12), encoded by fig|6666666.1104745.peg.2251 or fig|6666666.1104745.peg.121.
- D-Altronate + NAD <-> NADH + H+ + D-Tagaturonate in the c0sr. D-Altronate:NAD+ 3-oxidoreductase (EC 1.1.1.58), encoded by fig|6666666.1104745.peg.2249.
- L-Lyxulose + ATP <-> L-Xylulose 1-phosphate + ADP + H+ in the c0sr. ATP L xylulose 1 phosphotransferase (EC 2.7.1.5), encoded by fig|6666666.1104745.peg.935.
- Glucuronate <-> D-Fructuronate in the c0sr. D glucuronate aldose ketose isomerase (EC 5.3.1.12), encoded by fig|6666666.1104745.peg.121 or fig|6666666.1104745.peg.2251.
- D-Ribulose + ATP <-> D-Ribulose5-phosphate + ADP + H+ in the c0br. ATP:D-ribulose 5-phosphotransferase (EC 2.7.1.16, 2.7.1.47), encoded by fig|6666666.1104739.peg.639.
- Xylose <-> D-Lyxulose in the c0br. D xylose aldose ketose isomerase (EC 5.3.1.5), encoded by fig|6666666.1104739.peg.1931.
- UTP + Glucose-1-phosphate <-> PPi + UDP-glucose in the c0br. UTP:alpha-D-glucose-1-phosphate uridylyltransferase (EC 2.7.7.9), encoded by fig|6666666.1104739.peg.411.
- UDP-glucose + H2O + 2 NAD <-> UDPglucuronate + 2 NADH + 3 H+ in the c0br. UDP glucose NAD plus 6 oxidoreductase (EC 1.1.1.22), encoded by fig|6666666.1104739.peg.1449.
- L-Xylulose 1-phosphate <-> Glycerone-phosphate + Glycolaldehyde in the c0br. L xylulose 1 phosphate glycolaldehyde lyase glycerone phosphate forming (EC 4.1.2.19), encoded by fig|6666666.1104739.peg.157.

Genes: fig|6666666.1104745.peg.188, fig|6666666.1104745.peg.2067, fig|6666666.1104745.peg.1988, fig|6666666.1104745.peg.2733, fig|6666666.1104745.peg.1989, fig|6666666.1104745.peg.336, fig|6666666.1104745.peg.389, fig|6666666.1104745.peg.1529, fig|6666666.1104745.peg.2041, fig|6666666.1104745.peg.1006, fig|6666666.1104745.peg.2259, fig|6666666.1104745.peg.2251, fig|6666666.1104745.peg.121, fig|6666666.1104745.peg.2249, fig|6666666.1104745.peg.935, fig|6666666.1104745.peg.2145, fig|6666666.1104739.peg.1449, fig|6666666.1104739.peg.639, fig|6666666.1104739.peg.1931, fig|6666666.1104739.peg.411, fig|6666666.1104739.peg.157